Extracellular in Mus musculus (part 2 of 2)
Subsystem of RAW264_7_v3 (chebaleksandr/MACROPHAGE_BI_2018), a genome-scale metabolic model of Mus musculus. It holds 228 reactions and 144 genes.

reaction | equation | compartment | EC | gene rule | PMID
SERDGLYexR: D-Serine/Glycine reversible exchange | Glycine [cytoplasm] + D-Serine [extracellular] <=> Glycine [extracellular] + D-Serine [cytoplasm] | several | - | (Slc7a10) and (Slc3a2) | -
GLYt4: Glycine transport via sodium symport | Glycine [extracellular] + Sodium [extracellular] => Glycine [cytoplasm] + Sodium [cytoplasm] | several | - | (Slc38a1) or (Slc6a14) or (Slc38a2) or (Slc38a4) | -
THRGLYexR: L-threonine/glycine reversible exchange | Glycine [cytoplasm] + L-Threonine [extracellular] <=> Glycine [extracellular] + L-Threonine [cytoplasm] | several | - | (Slc7a10) and (Slc3a2) | -
THRSERNaEx: L-serine/L-threonine Na-dependent exchange (Thr-L in) | Sodium [extracellular] + L-Serine [cytoplasm] + L-Threonine [extracellular] => Sodium [cytoplasm] + L-Serine [extracellular] + L-Threonine [cytoplasm] | several | - | (Slc1a4) or (Slc1a5) | -
SERt4: L-serine via sodium symport | Sodium [extracellular] + L-Serine [extracellular] => Sodium [cytoplasm] + L-Serine [cytoplasm] | several | - | (Slc38a1) or (Slc6a14) or (Slc38a2) or (Slc38a4) | -
THRGLNNaEx: L-threonine/L-glutamine Na-dependent exchange (Thr-L in) | L-Glutamine [cytoplasm] + Sodium [extracellular] + L-Threonine [extracellular] => L-Glutamine [extracellular] + Sodium [cytoplasm] + L-Threonine [cytoplasm] | several | - | Slc1a5 | -
THRt4: L-threonine  via sodium symport | Sodium [extracellular] + L-Threonine [extracellular] => Sodium [cytoplasm] + L-Threonine [cytoplasm] | several | - | (Slc6a14) or (Slc38a1) or (Slc38a2) | -
ASNt4: L-asparagine transport in via sodium symport | L-Asparagine [extracellular] + Sodium [extracellular] => L-Asparagine [cytoplasm] + Sodium [cytoplasm] | several | - | (Slc38a1) or (Slc6a14) or (Slc38a2) or (Slc38a4) | -
ALAt4: Alanine-Sodium symporter | L-Alanine [extracellular] + Sodium [extracellular] => L-Alanine [cytoplasm] + Sodium [cytoplasm] | several | - | (Slc38a2) or (Slc7a2) or (Slc6a14) or (Slc7a1) or (Slc38a1) or (Slc38a4) or (Slc7a3) | -
ABUTt2r: 4 aminobutyrate reversible transport in via proton symport | 4-Aminobutanoate [extracellular] + H+ [extracellular] <=> 4-Aminobutanoate [cytoplasm] + H+ [cytoplasm] | several | - | Slc36a1 | -
ABUTt4(2)r | 4-Aminobutanoate [extracellular] + 2 Sodium [extracellular] <=> 4-Aminobutanoate [cytoplasm] + 2 Sodium [cytoplasm] | several | - | (Slc6a1) or (Slc6a11) or (Slc6a13) or (Slc6a12) | -
ACALDt: Acetaldehyde reversible transport | Acetaldehyde [extracellular] <=> Acetaldehyde [cytoplasm] | several | - | - | -
ACETONEt2: Acetone transport via proton symport | Acetone [extracellular] + H+ [extracellular] <=> Acetone [cytoplasm] + H+ [cytoplasm] | several | - | (Slc16a1) or (Slc16a3) or (Slc16a7) | -
ACt2r: Acetate reversible transport via proton symport | Acetate [extracellular] + H+ [extracellular] <=> Acetate [cytoplasm] + H+ [cytoplasm] | several | - | - | -
ADNt: Adenosine facilated transport in cytosol | Adenosine [extracellular] <=> Adenosine [cytoplasm] | several | - | (Slc29a2) or (Slc29a1) | -
ADNt4: Adenosine transport (Na/Adn cotransport) | Adenosine [extracellular] + Sodium [extracellular] => Adenosine [cytoplasm] + Sodium [cytoplasm] | several | - | (Slc28a1) or (Slc28a1) or (Slc28a3) or (Slc28a2) | -
ADNt5: Adenosine transport (1:2 Na/Adn cotransport) | Adenosine [extracellular] + 2 Sodium [extracellular] => Adenosine [cytoplasm] + 2 Sodium [cytoplasm] | several | - | Slc28a3 | -
ARGtiDF | L-Arginine [extracellular] => L-Arginine [cytoplasm] | several | - | (Slc7a1) or (Slc7a2) or (Slc38a4) or (Slc7a3) | -
ASCBt: L-ascorbate transport via facilitated diffusion | L-Ascorbate [extracellular] <=> L-Ascorbate [cytoplasm] | several | - | - | -
ASCBt4: L-ascorbate transport via proton symport | L-Ascorbate [extracellular] + Sodium [extracellular] <=> L-Ascorbate [cytoplasm] + Sodium [cytoplasm] | several | - | (Slc23a2) or (Slc23a1) or (Slc23a2) or (Slc23a1) | -
BHBt: (R)-3-Hydroxybutanoate transport via H+ symport | (R)-3-Hydroxybutanoate [extracellular] + H+ [extracellular] <=> (R)-3-Hydroxybutanoate [cytoplasm] + H+ [cytoplasm] | several | - | - | -
BTNt2 | Biotin [extracellular] + H+ [extracellular] <=> Biotin [cytoplasm] + H+ [cytoplasm] | several | - | Slc16a1 | -
BTNt4i: Biotin uptake (antiport) | Biotin [extracellular] + H+ [cytoplasm] => Biotin [cytoplasm] + H+ [extracellular] | several | - | Slc19a3 | -
CGMPt: CGMP transport (ATP-dependent) | 3;5-Cyclic GMP [cytoplasm] + ATP [cytoplasm] + H2O [cytoplasm] => 3;5-Cyclic GMP [extracellular] + ADP [cytoplasm] + H+ [cytoplasm] + Phosphate [cytoplasm] | several | - | (Abcc4) or (Abcc5) or (Abcc5) | -
CHOLtu: Choline uniport | Choline [extracellular] <=> Choline [cytoplasm] | several | - | (Slc22a2) or (Slc22a5) or (Slc22a2) | -
CO2t: CO2 transporter via diffusion | CO2 [extracellular] <=> CO2 [cytoplasm] | several | - | - | -
COt: CO transporter via diffusion | Carbon monoxide [cytoplasm] <=> Carbon monoxide [extracellular] | several | - | - | -
CREATt4(2)r | Creatine [extracellular] + 2 Sodium [extracellular] <=> Creatine [cytoplasm] + 2 Sodium [cytoplasm] | several | - | (Slc6a8) or (S0001) | -
CRNt: L carnitine reversible transport | L-Carnitine [extracellular] <=> L-Carnitine [cytoplasm] | several | - | Slc22a5 | -
CRNtuNa: L-carnitine inward transport by Na+ symport | L-Carnitine [extracellular] + Sodium [extracellular] => L-Carnitine [cytoplasm] + Sodium [cytoplasm] | several | - | Slc22a5 | -
CYSTGLUex: L-cystine/L-glutamate exchanger | L-Cystine [extracellular] + L-Glutamate [cytoplasm] => L-Cystine [cytoplasm] + L-Glutamate [extracellular] | several | - | Slc7a11 and Slc3a2 | -
CYTDt: Cytidine facilated transport in cytosol | Cytidine [extracellular] <=> Cytidine [cytoplasm] | several | - | (Slc29a2) or (Slc29a1) | -
CYTDt4: Cytidine transport in via sodium symport | Cytidine [extracellular] + Sodium [extracellular] => Cytidine [cytoplasm] + Sodium [cytoplasm] | several | - | (Slc28a1) or (Slc28a1) or (Slc28a3) | -
CYTDt5: Cytidine transport (1:2 Na/cytd cotransport) | Cytidine [extracellular] + 2 Sodium [extracellular] => Cytidine [cytoplasm] + 2 Sodium [cytoplasm] | several | - | Slc28a3 | -
DADNt4: Deoxyadenosine transport via diffusion | Deoxyadenosine [extracellular] <=> Deoxyadenosine [cytoplasm] | several | - | - | -
DCYTt: Deoxycytidine transport via diffusion | Deoxycytidine [extracellular] <=> Deoxycytidine [cytoplasm] | several | - | - | -
DHAAt1r: Dehydroascorbate transport (uniport) | Dehydroascorbate [extracellular] <=> Dehydroascorbate [cytoplasm] | several | - | (Slc2a3) or (Slc2a1) or (Slc2a4) | -
DINt: Deoxyinosine transport via diffusion | Deoxyinosine [extracellular] <=> Deoxyinosine [cytoplasm] | several | - | - | -
DURIt: Deoxyuridine transport via diffusion | Deoxyuridine [extracellular] <=> Deoxyuridine [cytoplasm] | several | - | - | -
D_LACt2: D lactate transport via proton symport | H+ [extracellular] + D-Lactate [extracellular] <=> H+ [cytoplasm] + D-Lactate [cytoplasm] | several | - | (Slc16a7) or (Slc16a8) or (Slc16a1) or (Slc16a3) | -
ELAIDt: Fatty acid transport via diffusion | elaidic acid [extracellular] <=> elaidic acid [cytoplasm] | several | - | - | -
GALt1r: Galactose transport (uniport) | D-Galactose [extracellular] <=> D-Galactose [cytoplasm] | several | - | (Slc2a8) or (Slc2a1) or (Slc2a3) or (Slc2a2) or (Slc2a10) | -
GAMt1r: Glucosamine transport (uniport) | D-Glucosamine [extracellular] <=> D-Glucosamine [cytoplasm] | several | - | (Slc2a1) or (Slc2a4) or (Slc2a2) | -
GLCMter: Glucose transport via membrane vesicle | D-Glucose [endoplasmic_reticulum] => D-Glucose [extracellular] | several | - | - | -
GLCt1r | D-Glucose [extracellular] <=> D-Glucose [cytoplasm] | several | - | (S0001) or (Slc2a4) or (Slc2a9) or (Slc2a12) or (Slc2a1) or (Slc2a6) or (Slc2a8) or (Slc2a2) or (Slc2a7) or (Slc2a9) or (S0001) or (Slc2a3) or (Slc2a10) | -
GLCt2r | D-Glucose [extracellular] + H+ [extracellular] <=> D-Glucose [cytoplasm] + H+ [cytoplasm] | several | - | Slc5a2 | -
GLCt4: Glucose transport via sodium symport | D-Glucose [extracellular] + Sodium [extracellular] <=> D-Glucose [cytoplasm] + Sodium [cytoplasm] | several | - | (Slc5a9) or (Slc5a12) or (Slc5a3) or (Slc5a10) or (Slc5a2) | -
GLYBt4(2)r | Glycine betaine [extracellular] + 2 Sodium [extracellular] <=> Glycine betaine [cytoplasm] + 2 Sodium [cytoplasm] | several | - | Slc6a12 | -
GSNt: Guanosine facilated transport in cytosol | Guanosine [extracellular] <=> Guanosine [cytoplasm] | several | - | (Slc29a2) or (Slc29a1) | -
GSNt4: Guanosine transport in via sodium symport | Guanosine [extracellular] + Sodium [extracellular] => Guanosine [cytoplasm] + Sodium [cytoplasm] | several | - | (Slc28a2) or (Slc28a3) | -
GSNt5: Guanosine transport in via sodium (1:2) symport | Guanosine [extracellular] + 2 Sodium [extracellular] => Guanosine [cytoplasm] + 2 Sodium [cytoplasm] | several | - | Slc28a3 | -
H2O2t: Hydrogen peroxide transport via diffusion | Hydrogen peroxide [extracellular] <=> Hydrogen peroxide [cytoplasm] | several | - | - | -
HDCEAtr | Hexadecenoate (n-C16:1) [extracellular] <=> Hexadecenoate (n-C16:1) [cytoplasm] | several | - | - | -
HISt4: L-histidine transport in via sodium symport | L-Histidine [extracellular] + Sodium [extracellular] => L-Histidine [cytoplasm] + Sodium [cytoplasm] | several | - | (Slc6a14) or (Slc38a2) | -
HIStN1: Histidine transport (Na, H coupled) | H+ [cytoplasm] + L-Histidine [extracellular] + 2 Sodium [extracellular] <=> H+ [extracellular] + L-Histidine [cytoplasm] + 2 Sodium [cytoplasm] | several | - | Slc38a3 | -
ILEtec: L-isoleucine transport via diffusion (extracellular to cytosol) | L-Isoleucine [extracellular] <=> L-Isoleucine [cytoplasm] | several | - | (Slc43a1) or (Slc43a2) | -
INSTt2r | H+ [extracellular] + myo-Inositol [extracellular] <=> H+ [cytoplasm] + myo-Inositol [cytoplasm] | several | - | Slc2a13 | -
INSt: Inosine transport (diffusion) | Inosine [extracellular] <=> Inosine [cytoplasm] | several | - | (Slc29a2) or (Slc29a1) | -
INSt4: Inosine transport in via sodium symport | Inosine [extracellular] + Sodium [extracellular] => Inosine [cytoplasm] + Sodium [cytoplasm] | several | - | (Slc28a2) or (Slc28a3) | -
INSt5: Inosine transport in via sodium (1:2) symport | Inosine [extracellular] + 2 Sodium [extracellular] => Inosine [cytoplasm] + 2 Sodium [cytoplasm] | several | - | Slc28a3 | -
LNELDCt: Fatty acid transport via diffusion | linoelaidic acid (all trans C18:2) [extracellular] <=> linoelaidic acid (all trans C18:2) [cytoplasm] | several | - | - | -
L_LACt2r: L lactate reversible transport via proton symport | H+ [extracellular] + L-Lactate [extracellular] <=> H+ [cytoplasm] + L-Lactate [cytoplasm] | several | - | (Slc16a7) or (Slc16a8) or (Slc16a1) or (Slc16a3) | -
MANt1r: Mannose transport (uniport) | D-Mannose [extracellular] <=> D-Mannose [cytoplasm] | several | - | (Slc2a1) or (Slc2a3) or (Slc2a2) | -
MERCPLACCYSt: 3-mercaptolactate-cysteine disulfide transport, extracellular | 3-mercaptolactate-cysteine disulfide [cytoplasm] => 3-mercaptolactate-cysteine disulfide [extracellular] | several | - | - | -
METt4: L-methionine transport in via sodium symport | L-Methionine [extracellular] + Sodium [extracellular] => L-Methionine [cytoplasm] + Sodium [cytoplasm] | several | - | (Slc38a1) or (Slc6a14) or (Slc38a2) or (Slc22a5) | -
METtec: L-methionine transport via diffusion (extracellular to cytosol) | L-Methionine [extracellular] <=> L-Methionine [cytoplasm] | several | - | (Slc43a1) or (Slc43a2) | -
NAt: Sodium transport (uniport) | Sodium [extracellular] <=> Sodium [cytoplasm] | several | - | (Slc5a3) or (Slc5a1) or (Slc5a5) | -
NAt3_1: Sodium proton antiporter  HNA is 11 | H+ [extracellular] + Sodium [cytoplasm] <=> H+ [cytoplasm] + Sodium [extracellular] | several | - | (Slc9a4) or (Slc9a1) or (Slc9a3) or (Slc9a2) or (Slc9a5) | -
NAt5: Sodium/ammonium proton antiporter | Sodium [cytoplasm] + Ammonium [extracellular] <=> Sodium [extracellular] + Ammonium [cytoplasm] | several | - | (Slc9a1) or (Slc9a3) or (Slc9a2) | -
NOt: NO transport (diffusion) | Nitric oxide [extracellular] <=> Nitric oxide [cytoplasm] | several | - | - | -
O2St: Superoxide anion transport via diffusion (extracellular) | Superoxide anion [cytoplasm] <=> Superoxide anion [extracellular] | several | - | - | -
O2t: O2 transport  diffusion | O2 [extracellular] <=> O2 [cytoplasm] | several | - | - | -
PHEt4: L-phenylalanine transport in via sodium symport | Sodium [extracellular] + L-Phenylalanine [extracellular] => Sodium [cytoplasm] + L-Phenylalanine [cytoplasm] | several | - | (Slc38a2) or (Slc7a3) or (Slc6a14) or (Slc7a2) or (Slc38a1) or (Slc7a1) or (Slc38a4) | -
PHEtec: L-phenylalanine transport via diffusion (extracellular to cytosol) | L-Phenylalanine [extracellular] <=> L-Phenylalanine [cytoplasm] | several | - | (S0001) or (Slc43a2) | -
PIt7: Phosphate transport in/out via three Na+ symporter | 3 Sodium [extracellular] + Phosphate [extracellular] <=> 3 Sodium [cytoplasm] + Phosphate [cytoplasm] | several | - | (Slc34a1) or (Slc34a2) | -
PIt7ir | 3 Sodium [extracellular] + Phosphate [extracellular] => 3 Sodium [cytoplasm] + Phosphate [cytoplasm] | several | - | (Slc17a4) or (Slc17a3) or (Slc17a2) or (Slc17a1) | -
PIt8: Phosphate transport in/out via Na+ symporter | 1.5 Sodium [extracellular] + Phosphate [extracellular] <=> 1.5 Sodium [cytoplasm] + Phosphate [cytoplasm] | several | - | (Slc20a1) or (Slc20a2) | -
PIt9: Phosphate transport in/out via two Na+ symporter | 2 Sodium [extracellular] + Phosphate [extracellular] <=> 2 Sodium [cytoplasm] + Phosphate [cytoplasm] | several | - | Slc34a3 | -
PROt2r: L proline reversible transport via proton symport | H+ [extracellular] + L-Proline [extracellular] <=> H+ [cytoplasm] + L-Proline [cytoplasm] | several | - | Slc36a1 | -
PROt4(2)r | 2 Sodium [extracellular] + L-Proline [extracellular] <=> 2 Sodium [cytoplasm] + L-Proline [cytoplasm] | several | - | Slc6a7 | -
PROt4: Na+/Proline-L symporter | Sodium [extracellular] + L-Proline [extracellular] => Sodium [cytoplasm] + L-Proline [cytoplasm] | several | - | (Slc38a4) or (Slc38a1) or (Slc38a2) | -
PYDAMtr: Pyridoxamine transport via diffusion | Pyridoxamine [extracellular] <=> Pyridoxamine [cytoplasm] | several | - | - | -
PYDXNtr: Pyridoxine transport via diffusion | Pyridoxine [extracellular] <=> Pyridoxine [cytoplasm] | several | - | - | -
PYDXtr: Pyridoxal transport via diffusion | Pyridoxal [extracellular] <=> Pyridoxal [cytoplasm] | several | - | - | -
PYRt2r | H+ [extracellular] + Pyruvate [extracellular] <=> H+ [cytoplasm] + Pyruvate [cytoplasm] | several | - | (Slc16a3) or (Slc16a7) or (Slc16a1) | -
RIBt: D-ribose transport via diffusion | D-Ribose [extracellular] <=> D-Ribose [cytoplasm] | several | - | - | -
RIBt2: Ribose transport in via proton symporter | H+ [extracellular] + D-Ribose [extracellular] => H+ [cytoplasm] + D-Ribose [cytoplasm] | several | - | - | -
SPH1Pte: Sph1p transport | Sphinganine 1-phosphate [cytoplasm] <=> Sphinganine 1-phosphate [extracellular] | several | - | - | -
SUCCt4_3: Succinate transport via sodium symport | 3 Sodium [extracellular] + Succinate [extracellular] <=> 3 Sodium [cytoplasm] + Succinate [cytoplasm] | several | - | (Slc13a3) or (Slc13a3) | -
TAURt4(2)r | 2 Sodium [extracellular] + Taurine [extracellular] <=> 2 Sodium [cytoplasm] + Taurine [cytoplasm] | several | - | Slc6a6 | -
THMt3: Thiamine transport in via proton  antiport | H+ [cytoplasm] + Thiamin [extracellular] <=> H+ [extracellular] + Thiamin [cytoplasm] | several | - | (S0001) or (Slc19a2) | -
THYMt: Thymine reversible transport via facilated diffusion | Thymine [extracellular] <=> Thymine [cytoplasm] | several | - | Slc29a2 | -
TRPt: L-tryptophan transport | L-Tryptophan [extracellular] <=> L-Tryptophan [cytoplasm] | several | - | Slc16a10 or Slc36a4 | -
TTDCAt | tetradecanoate (n-C14:0) [extracellular] => tetradecanoate (n-C14:0) [cytoplasm] | several | - | - | -
TYRt: L-tyrosine transport | L-Tyrosine [extracellular] <=> L-Tyrosine [cytoplasm] | several | - | Slc16a10 | -
URATEt: Urate export from cytosol | Urate [cytoplasm] => Urate [extracellular] | several | - | - | -
URAt: Uracil transport via facilated diffusion | Uracil [extracellular] <=> Uracil [cytoplasm] | several | - | Slc29a2 | -
UREAt: Urea transport via facilitate diffusion | Urea [extracellular] <=> Urea [cytoplasm] | several | - | (Slc5a1) or (Slc14a1) or (Slc5a5) or (Slc14a2) | -
UREAt5: Urea, water cotransport | H2O [extracellular] + Urea [extracellular] <=> H2O [cytoplasm] + Urea [cytoplasm] | several | - | Slc5a1 | -
URIt: Uridine facilated transport in cytosol | Uridine [extracellular] <=> Uridine [cytoplasm] | several | - | (Slc29a2) or (Slc29a1) | -
URIt4: Uridine transport in via sodium symport | Sodium [extracellular] + Uridine [extracellular] => Sodium [cytoplasm] + Uridine [cytoplasm] | several | - | (Slc28a1) or (Slc28a1) or (Slc28a3) or (Slc28a2) | -
URIt5: Uridine transport in via sodium symport (1:2) | 2 Sodium [extracellular] + Uridine [extracellular] => 2 Sodium [cytoplasm] + Uridine [cytoplasm] | several | - | Slc28a3 | -
VACCt: Fatty acid transport via diffusion | vaccenic acid [extracellular] <=> vaccenic acid [cytoplasm] | several | - | - | -
VALtec: L-valine transport via diffusion (extracellular to cytosol) | L-Valine [extracellular] <=> L-Valine [cytoplasm] | several | - | (Slc43a1) or (Slc43a2) | -
VITD3t: Vitamin D3 release | Vitamin D3 [cytoplasm] => Vitamin D3 [extracellular] | several | - | - | -
ADRNt: Fatty acid transport via diffusion | adrenic acid [extracellular] <=> adrenic acid [cytoplasm] | several | - | - | -
FATP6t: Fatty acid electroneutral transport | adrenic acid [cytoplasm] + Sodium [cytoplasm] <=> adrenic acid [extracellular] + Sodium [extracellular] | several | - | (Slc27a5) or (Slc27a2) | -
ARACHDt2: Fatty acid transport via diffusion | arachidonic acid [extracellular] <=> arachidonic acid [cytoplasm] | several | - | - | -
FATP5t: Fatty acid electroneutral transport | arachidonic acid [cytoplasm] + Sodium [cytoplasm] <=> arachidonic acid [extracellular] + Sodium [extracellular] | several | - | Slc27a5 | -
ARACHt: Fatty acid transport via diffusion | Arachidic acid [extracellular] <=> Arachidic acid [cytoplasm] | several | - | - | -
FATP4t: Fatty acid electroneutral transport | Arachidic acid [cytoplasm] + Sodium [cytoplasm] <=> Arachidic acid [extracellular] + Sodium [extracellular] | several | - | Slc27a5 | -
ARGLYSex: Arginine/Lysine exchanger (Arg in) | L-Arginine [extracellular] + L-Lysine [cytoplasm] => L-Arginine [cytoplasm] + L-Lysine [extracellular] | several | - | Slc7a6 and Slc3a2 | -
LYSt4: L-lysine transport in via sodium symport | L-Lysine [extracellular] + Sodium [extracellular] => L-Lysine [cytoplasm] + Sodium [cytoplasm] | several | - | (Slc6a14) or (Slc22a5) | -
LYStiDF | L-Lysine [extracellular] => L-Lysine [cytoplasm] | several | - | (Slc7a1) or (Slc7a2) or (Slc38a4) or (Slc7a3) | -
CRVNCtr: Fatty acid transport via diffusion | cervonic acid; C22:6 n-3 [extracellular] <=> cervonic acid; C22:6 n-3 [cytoplasm] | several | - | - | -
FATP7t: Fatty acid electroneutral transport | cervonic acid; C22:6 n-3 [cytoplasm] + Sodium [cytoplasm] <=> cervonic acid; C22:6 n-3 [extracellular] + Sodium [extracellular] | several | - | (Slc27a5) or (Slc27a2) | -
FATP1t: Fatty acid electroneutral transport | Hexadecanoate (n-C16:0) [cytoplasm] + Sodium [cytoplasm] <=> Hexadecanoate (n-C16:0) [extracellular] + Sodium [extracellular] | several | - | (Slc27a1) or (Slc27a4) or (Slc27a1) or (Slc27a3) | -
HDCAtr | Hexadecanoate (n-C16:0) [extracellular] <=> Hexadecanoate (n-C16:0) [cytoplasm] | several | - | - | -
FATP2t: Fatty acid electroneutral transport | Sodium [cytoplasm] + octadecenoate (n-C18:1) [cytoplasm] <=> Sodium [extracellular] + octadecenoate (n-C18:1) [extracellular] | several | - | (Slc27a1) or (Slc27a1) | -
OCDCEAtr | octadecenoate (n-C18:1) [extracellular] <=> octadecenoate (n-C18:1) [cytoplasm] | several | - | - | -
FATP3t: Fatty acid electroneutral transport | Sodium [cytoplasm] + octadecanoate (n-C18:0) [cytoplasm] <=> Sodium [extracellular] + octadecanoate (n-C18:0) [extracellular] | several | - | (Slc27a1) or (Slc27a1) | -
OCDCAtr | octadecanoate (n-C18:0) [extracellular] <=> octadecanoate (n-C18:0) [cytoplasm] | several | - | - | -
FATP8t: Fatty acid electroneutral transport | lignoceric acid [cytoplasm] + Sodium [cytoplasm] <=> lignoceric acid [extracellular] + Sodium [extracellular] | several | - | (Slc27a5) or (Slc27a2) | -
LGNCt: Fatty acid transport via diffusion | lignoceric acid [extracellular] <=> lignoceric acid [cytoplasm] | several | - | - | -
FATP9t: Fatty acid electroneutral transport | Sodium [cytoplasm] + nervonic acid [cytoplasm] <=> Sodium [extracellular] + nervonic acid [extracellular] | several | - | (Slc27a5) or (Slc27a2) | -
NRVNCt: Fatty acid transport via diffusion | nervonic acid [extracellular] <=> nervonic acid [cytoplasm] | several | - | - | -
LEUt4: L-leucine transport in via sodium symport | L-Leucine [extracellular] + Sodium [extracellular] => L-Leucine [cytoplasm] + Sodium [cytoplasm] | several | - | (Slc38a1) or (Slc7a3) or (Slc3a2) or (Slc7a2) or (Slc7a1) or (Slc6a14) or (Slc38a4) | -
LEUtec: L-leucine transport via diffusion | L-Leucine [extracellular] <=> L-Leucine [cytoplasm] | several | - | (Slc43a1) or (Slc43a2) | -
METLEUex: Methionine/Leucine exchange (Met in) | L-Leucine [cytoplasm] + L-Methionine [extracellular] => L-Leucine [extracellular] + L-Methionine [cytoplasm] | several | - | Slc3a2 and Slc7a5 | -
NRPPHRVESSEC: Noradrenaline secretion via secretory vesicle (ATP driven) | 2 ATP [cytoplasm] + 2 H2O [cytoplasm] + 3 Norepinephrine [cytoplasm] => 2 ADP [cytoplasm] + 2 H+ [cytoplasm] + 3 Norepinephrine [extracellular] + 2 Phosphate [cytoplasm] | several | - | (Slc18a1) or (Slc18a2) | -
NRPPHRt4(2)r | 2 Sodium [extracellular] + Norepinephrine [extracellular] <=> 2 Sodium [cytoplasm] + Norepinephrine [cytoplasm] | several | - | (Slc6a2) or (Slc6a3) | -